Pentose and glucuronate interconversions in Arabidopsis thaliana
Subsystem of Arabidopsis_thaliana_SEED_model (jordandowell/MetabolicConstraintCobra), a genome-scale metabolic model of Arabidopsis thaliana. It holds 4 reactions and 10 genes.
The model file names no subsystems; reactions are grouped by the subsystem or pathway that their identifiers have in BiGG, VMH, KEGG or MetaCyc, so a group may be only a fragment of its pathway.

- UTP + Glucose-1-phosphate ⇌ PPi + UDP-glucose in the cytosol_0. UTP:alpha-D-glucose-1-phosphate uridylyltransferase (EC 2.7.7.9), encoded by UGP2 [AT5G17310.2] or UGP1 [AT3G03250.1].
- H2O + 2 NAD + UDP-glucose ⇌ 2 NADH + 3 H+ + UDPglucuronate in the cytosol_0. UDP glucose NAD plus 6 oxidoreductase (EC 1.1.1.22), encoded by UGD3 [AT5G15490.1] or UGD2 [AT3G29360.1] or UDG4 [AT5G39320.1] or UGD1 [AT1G26570.1].
- UTP + 1-Phospho-alpha-D-glucuronate ⇌ PPi + UDPglucuronate in the cytosol_0. UTP:1-phospho-alpha-D-glucuronate uridylyltransferase (EC 2.7.7.44), encoded by USP [AT5G52560.1] or GlcNAc1pUT2 [AT2G35020.1].
- ATP + beta-D-Glucuronic acid → ADP + H+ + 1-Phospho-alpha-D-glucuronate in the cytosol_0. ATP:D-glucuronate 1-phosphotransferase (EC 2.7.1.43), encoded by AT5G14470 [AT5G14470.1] or GLCAK [AT3G01640.1].